blankName (saracardoso/Metabolic_Models): Chondroitin sulfate degradation
Organism: Homo sapiens
44 reactions and 17 genes.

- chondroitin sulfate A (GalNAc4S-GlcA) proteoglycan + H2O -> [protein]-L-serine + chondroitin sulfate A (GalNAc4S-GlcA), free chain in the lysosome. MAR07501, no gene assigned. MetaNetX MNXR96921.
- chondroitin sulfate A (GalNAc4S-GlcA), free chain + H2O -> chondroitin sulfate A (GalNAc4S-GlcA), degradation product 1 + H+ + sulfate in the lysosome. MAR07502 (EC 3.1.6.12), encoded by ARSB. MetaNetX MNXR104179.
- chondroitin sulfate A (GalNAc4S-GlcA), degradation product 1 + H2O -> chondroitin sulfate A (GalNAc4S-GlcA), degradation product 2 + N-acetylgalactosamine in the lysosome. MAR07504 (EC 3.2.1.52), encoded by HEXB or HEXD or HEXA. MetaNetX MNXR101819.
- chondroitin sulfate A (GalNAc4S-GlcA), degradation product 2 + H2O -> chondroitin sulfate A (GalNAc4S-GlcA), degradation product 3 + glucuronate in the lysosome. MAR07505 (EC 3.2.1.31), encoded by KL or GUSB. MetaNetX MNXR100158.
- chondroitin sulfate A (GalNAc4S-GlcA), degradation product 3 + H2O -> chondroitin sulfate A (GalNAc4S-GlcA), degradation product 4 + H+ + sulfate in the lysosome. MAR07506 (EC 3.1.6.12), encoded by ARSB. MetaNetX MNXR104180.
- chondroitin sulfate A (GalNAc4S-GlcA), degradation product 4 + H2O -> chondroitin sulfate A (GalNAc4S-GlcA), degradation product 5 + N-acetylgalactosamine in the lysosome. MAR07507 (EC 3.2.1.35, 3.2.1.52), encoded by HEXB or HYAL2 or HYAL4 or SPAM1 or HYAL1 or HEXD or HYAL3 or HEXA. MetaNetX MNXR101828.
- chondroitin sulfate A (GalNAc4S-GlcA), degradation product 5 + 4 H2O -> D-xylose + 2 galactose + glucuronate + H+ + sulfate in the lysosome. MAR07508, no gene assigned. MetaNetX MNXR101072.
- chondroitin sulfate A (GalNAc4S-GlcA), free chain + 2 H2O -> chondroitin sulfate A (GalNAc4S-GlcA), degradation product 2 + H+ + N-acetylgalactosamine + sulfate in the lysosome. MAR07503 (EC 3.2.1.35, 3.2.1.52), encoded by HEXB or HYAL2 or HYAL4 or SPAM1 or HYAL1 or HEXD or HYAL3 or HEXA. MetaNetX MNXR101846. Closed in the default model.
- chondroitin sulfate B - dermatan sulfate (IdoA2S-GalNAc4S) proteoglycan + H2O -> [protein]-L-serine + chondroitin sulfate B - dermatan sulfate (IdoA2S-GalNAc4S), free chain in the lysosome. MAR07513, no gene assigned. MetaNetX MNXR96922.
- chondroitin sulfate B - dermatan sulfate (IdoA2S-GalNAc4S), free chain + H2O -> chondroitin sulfate B - dermatan sulfate (IdoA2S-GalNAc4S), degradation product 1 + H+ + sulfate in the lysosome. MAR07514 (EC 3.1.6.12), encoded by ARSB. MetaNetX MNXR104181.
- chondroitin sulfate B - dermatan sulfate (IdoA2S-GalNAc4S), degradation product 1 + H2O -> chondroitin sulfate B - dermatan sulfate (IdoA2S-GalNAc4S), degradation product 2 + N-acetylgalactosamine in the lysosome. MAR07516 (EC 3.2.1.52), encoded by HEXB or HEXD or HEXA. MetaNetX MNXR101829.
- chondroitin sulfate B - dermatan sulfate (IdoA2S-GalNAc4S), degradation product 2 + H2O -> chondroitin sulfate B - dermatan sulfate (IdoA2S-GalNAc4S), degradation product 3 + H+ + sulfate in the lysosome. MAR07517 (EC 3.1.6.13), encoded by IDS. MetaNetX MNXR104161.
- chondroitin sulfate B - dermatan sulfate (IdoA2S-GalNAc4S), degradation product 3 + H2O -> chondroitin sulfate A (GalNAc4S-GlcA), degradation product 3 + L-iduronic acid in the lysosome. MAR07518 (EC 3.2.1.76), encoded by IDUA. MetaNetX MNXR100800.
- chondroitin sulfate B - dermatan sulfate (IdoA2S-GalNAc4S), free chain + 2 H2O -> chondroitin sulfate B - dermatan sulfate (IdoA2S-GalNAc4S), degradation product 2 + H+ + N-acetylgalactosamine + sulfate in the lysosome. MAR07515 (EC 3.2.1.35, 3.2.1.52), encoded by HEXB or HYAL2 or HYAL4 or SPAM1 or HYAL1 or HEXD or HYAL3 or HEXA. MetaNetX MNXR101850. Closed in the default model.
- chondroitin sulfate C (GalNAc6S-GlcA) proteoglycan + H2O -> [protein]-L-serine + chondroitin sulfate C (GalNAc6S-GlcA), free chain in the lysosome. MAR07525, no gene assigned. MetaNetX MNXR96923.
- chondroitin sulfate C (GalNAc6S-GlcA), free chain + H2O -> chondroitin sulfate C (GalNAc6S-GlcA), degradation product 1 + H+ + sulfate in the lysosome. MAR07526 (EC 3.1.6.4, 3.2.1.18, 3.2.1.23, 3.4.16.5), encoded by CTSA and GALNS and GLB1 and NEU1. MetaNetX MNXR104229.
- chondroitin sulfate C (GalNAc6S-GlcA), degradation product 1 + H2O -> chondroitin sulfate C (GalNAc6S-GlcA), degradation product 2 + N-acetylgalactosamine in the lysosome. MAR07528 (EC 3.2.1.52), encoded by HEXB or HEXD or HEXA. MetaNetX MNXR101830.
- chondroitin sulfate C (GalNAc6S-GlcA), degradation product 2 + H2O -> chondroitin sulfate C (GalNAc6S-GlcA), degradation product 3 + glucuronate in the lysosome. MAR07529 (EC 3.2.1.31), encoded by KL or GUSB. MetaNetX MNXR100159.
- chondroitin sulfate C (GalNAc6S-GlcA), degradation product 3 + H2O -> chondroitin sulfate C (GalNAc6S-GlcA), degradation product 4 + H+ + sulfate in the lysosome. MAR07530 (EC 3.1.6.4, 3.2.1.18, 3.2.1.23, 3.4.16.5), encoded by CTSA and GALNS and GLB1 and NEU1. MetaNetX MNXR104230.
- chondroitin sulfate C (GalNAc6S-GlcA), degradation product 4 + H2O -> chondroitin sulfate C (GalNAc6S-GlcA), degradation product 5 + N-acetylgalactosamine in the lysosome. MAR07532 (EC 3.2.1.52), encoded by HEXB or HEXD or HEXA. MetaNetX MNXR101831.
- chondroitin sulfate C (GalNAc6S-GlcA), degradation product 5 + 4 H2O -> D-xylose + 2 galactose + glucuronate + H+ + sulfate in the lysosome. MAR07533, no gene assigned. MetaNetX MNXR101073.
- chondroitin sulfate C (GalNAc6S-GlcA), degradation product 3 + 2 H2O -> chondroitin sulfate C (GalNAc6S-GlcA), degradation product 5 + H+ + N-acetylgalactosamine + sulfate in the lysosome. MAR07531 (EC 3.2.1.52), encoded by HEXB or HEXD or HEXA. MetaNetX MNXR101852.
- chondroitin sulfate C (GalNAc6S-GlcA), free chain + 2 H2O -> chondroitin sulfate C (GalNAc6S-GlcA), degradation product 2 + H+ + N-acetylgalactosamine + sulfate in the lysosome. MAR07527 (EC 3.2.1.52), encoded by HEXB or HEXD or HEXA. MetaNetX MNXR101851.
- chondroitin sulfate D (GlcNAc6S-GlcA2S) proteoglycan + H2O -> [protein]-L-serine + chondroitin sulfate D (GlcNAc6S-GlcA2S), free chain in the lysosome. MAR07541, no gene assigned. MetaNetX MNXR96924.
- chondroitin sulfate D (GlcNAc6S-GlcA2S), free chain + H2O -> chondroitin sulfate D (GlcNAc6S-GlcA2S), degradation product 1 + H+ + sulfate in the lysosome. MAR07542 (EC 3.1.6.4, 3.2.1.18, 3.2.1.23, 3.4.16.5), encoded by CTSA and GALNS and GLB1 and NEU1. MetaNetX MNXR104231.
- chondroitin sulfate D (GlcNAc6S-GlcA2S), degradation product 1 + H2O -> chondroitin sulfate D (GlcNAc6S-GlcA2S), degradation product 2 + N-acetylgalactosamine in the lysosome. MAR07544 (EC 3.2.1.52), encoded by HEXB or HEXD or HEXA. MetaNetX MNXR101832.
- chondroitin sulfate D (GlcNAc6S-GlcA2S), degradation product 2 + H2O -> chondroitin sulfate D (GlcNAc6S-GlcA2S), degradation product 3 + H+ + sulfate in the lysosome. MAR07545, no gene assigned. MetaNetX MNXR104162.
- chondroitin sulfate D (GlcNAc6S-GlcA2S), degradation product 3 + H2O -> chondroitin sulfate D (GlcNAc6S-GlcA2S), degradation product 4 + glucuronate in the lysosome. MAR07546 (EC 3.2.1.31), encoded by KL or GUSB. MetaNetX MNXR100160.
- chondroitin sulfate D (GlcNAc6S-GlcA2S), degradation product 4 + H2O -> chondroitin sulfate D (GlcNAc6S-GlcA2S), degradation product 5 + H+ + sulfate in the lysosome. MAR07547 (EC 3.1.6.4, 3.2.1.18, 3.2.1.23, 3.4.16.5), encoded by CTSA and GALNS and GLB1 and NEU1. MetaNetX MNXR104232.
- chondroitin sulfate D (GlcNAc6S-GlcA2S), degradation product 5 + H2O -> chondroitin sulfate D (GlcNAc6S-GlcA2S), degradation product 6 + N-acetylgalactosamine in the lysosome. MAR07549 (EC 3.2.1.52), encoded by HEXB or HEXD or HEXA. MetaNetX MNXR101833.
- chondroitin sulfate D (GlcNAc6S-GlcA2S), degradation product 6 + H2O -> chondroitin sulfate C (GalNAc6S-GlcA), degradation product 5 + H+ + sulfate in the lysosome. MAR07550, no gene assigned. MetaNetX MNXR104163.
- chondroitin sulfate D (GlcNAc6S-GlcA2S), degradation product 4 + 2 H2O -> chondroitin sulfate D (GlcNAc6S-GlcA2S), degradation product 6 + H+ + N-acetylgalactosamine + sulfate in the lysosome. MAR07548 (EC 3.2.1.52), encoded by HEXB or HEXD or HEXA. MetaNetX MNXR101854.
- chondroitin sulfate D (GlcNAc6S-GlcA2S), free chain + 2 H2O -> chondroitin sulfate D (GlcNAc6S-GlcA2S), degradation product 2 + H+ + N-acetylgalactosamine + sulfate in the lysosome. MAR07543 (EC 3.2.1.52), encoded by HEXB or HEXD or HEXA. MetaNetX MNXR101853.
- chondroitin sulfate E (GalNAc4,6diS-GlcA) proteoglycan + H2O -> [protein]-L-serine + chondroitin sulfate E (GalNAc4,6diS-GlcA), free chain in the lysosome. MAR07557, no gene assigned. MetaNetX MNXR96925.
- chondroitin sulfate E (GalNAc4,6diS-GlcA), free chain + H2O -> chondroitin sulfate E (GalNAc4,6diS-GlcA), degradation product 1 + H+ + sulfate in the lysosome. MAR07558 (EC 3.1.6.12), encoded by ARSB. MetaNetX MNXR104182.
- chondroitin sulfate E (GalNAc4,6diS-GlcA), degradation product 1 + H2O -> chondroitin sulfate E (GalNAc4,6diS-GlcA), degradation product 2 + H+ + sulfate in the lysosome. MAR07560 (EC 3.1.6.4, 3.2.1.18, 3.2.1.23, 3.4.16.5), encoded by CTSA and GALNS and GLB1 and NEU1. MetaNetX MNXR104233.
- chondroitin sulfate E (GalNAc4,6diS-GlcA), degradation product 2 + H2O -> chondroitin sulfate E (GalNAc4,6diS-GlcA), degradation product 3 + N-acetylgalactosamine in the lysosome. MAR07561 (EC 3.2.1.52), encoded by HEXB or HEXD or HEXA. MetaNetX MNXR101834.
- chondroitin sulfate E (GalNAc4,6diS-GlcA), degradation product 3 + H2O -> chondroitin sulfate E (GalNAc4,6diS-GlcA), degradation product 4 + glucuronate in the lysosome. MAR07562 (EC 3.2.1.31), encoded by KL or GUSB. MetaNetX MNXR100161.
- chondroitin sulfate E (GalNAc4,6diS-GlcA), degradation product 4 + 3 H2O -> chondroitin sulfate E (GalNAc4,6diS-GlcA), degradation product 7 + 2 H+ + N-acetylgalactosamine + 2 sulfate in the lysosome. MAR07563 (EC 3.2.1.52), encoded by HEXB or HEXD or HEXA. MetaNetX MNXR101856.
- chondroitin sulfate E (GalNAc4,6diS-GlcA), degradation product 7 + 5 H2O -> D-xylose + 2 galactose + glucuronate + 2 H+ + 2 sulfate in the lysosome. MAR07567, no gene assigned. MetaNetX MNXR101074.
- chondroitin sulfate E (GalNAc4,6diS-GlcA), degradation product 4 + H2O -> chondroitin sulfate E (GalNAc4,6diS-GlcA), degradation product 5 + H+ + sulfate in the lysosome. MAR07564 (EC 3.1.6.12), encoded by ARSB. MetaNetX MNXR104183.
- chondroitin sulfate E (GalNAc4,6diS-GlcA), degradation product 5 + H2O -> chondroitin sulfate E (GalNAc4,6diS-GlcA), degradation product 6 + H+ + sulfate in the lysosome. MAR07565 (EC 3.4.16.5, 3.2.1.35, 3.1.6.4, 3.2.1.23), encoded by CTSA or HYAL2 or HYAL4 or SPAM1 or HYAL1 or GALNS or GLB1 or HYAL3. MetaNetX MNXR104234.
- chondroitin sulfate E (GalNAc4,6diS-GlcA), degradation product 6 + H2O -> chondroitin sulfate E (GalNAc4,6diS-GlcA), degradation product 7 + N-acetylgalactosamine in the lysosome. MAR07566 (EC 3.2.1.52), encoded by HEXB or HEXD or HEXA. MetaNetX MNXR101835.
- chondroitin sulfate E (GalNAc4,6diS-GlcA), free chain + 3 H2O -> chondroitin sulfate E (GalNAc4,6diS-GlcA), degradation product 3 + 2 H+ + N-acetylgalactosamine + 2 sulfate in the lysosome. MAR07559 (EC 3.2.1.35, 3.2.1.52), encoded by HEXB or HYAL2 or HYAL4 or SPAM1 or HYAL1 or HEXD or HYAL3 or HEXA. MetaNetX MNXR101855.